Path2Models BMID000000140933: Chloroalkane and chloroalkene degradation
Organism: Mycobacterium tuberculosis (strain F11)
11 reactions and 17 genes.
The model assigns no subsystems; reactions are grouped by the KEGG pathway of their KEGG reaction, so a group may be only a fragment of its pathway. Arrows are two-way because the pipeline did not curate directions.

1. trans-1,3-Dichloropropene chlorohydrolase, EC 3.8.1.5
   H2O + (E)-1,3-dichloropropene ⇌ H(+) + Cl(-) + 3-chloroprop-2-en-1-ol  (intracellular)
   Genes: TBFG_11862 or TBFG_12319 or TBFG_12599
   KEGG R05367

2. trans-3-Chloro-2-propene-1-ol:NAD+ oxidoreductase, EC 1.1.1.1
   H(+) + NADH(2-) + trans-3-Chloroallyl aldehyde ⇌ 3-chloroprop-2-en-1-ol + NAD(+)  (intracellular)
   Genes: TBFG_10163 or TBFG_10776 or TBFG_11563 or TBFG_11890 or TBFG_13103
   KEGG R05233

3. cis-3-chloro-2-propene-1-ol:NAD+ oxidoreductase, EC 1.1.1.1
   H(+) + NADH(2-) + cis-3-Chloroallyl aldehyde ⇌ cis-3-chloroprop-2-en-1-ol + NAD(+)  (intracellular)
   Genes: TBFG_10163 or TBFG_10776 or TBFG_11563 or TBFG_11890 or TBFG_13103
   KEGG R05234

4. cis-1,3-Dichloropropene chlorohydrolase, EC 3.8.1.5
   H2O + (Z)-1,3-dichloropropene ⇌ H(+) + Cl(-) + cis-3-chloroprop-2-en-1-ol  (intracellular)
   Genes: TBFG_11862 or TBFG_12319 or TBFG_12599
   KEGG R05368

5. 1,2-Dichloroethane halidohydrolase, EC 3.8.1.5
   H2O + 1,2-dichloroethane ⇌ H(+) + 2-chloroethanol + Cl(-)  (intracellular)
   Genes: TBFG_11862 or TBFG_12319 or TBFG_12599 or MetaCyc_GH7I_1882_MONOMER or MetaCyc_GH7I_2338_MONOMER or MetaCyc_GH7I_2624_MONOMER
   KEGG R05284

6. toluene dioxygenase, EC 1.14.12.11
   4 H(+) + 3 Cl(-) + glyoxylate + NAD(+) ⇌ H(+) + NADH(2-) + trichloroethene + H2O + dioxygen  (intracellular)
   Genes: TBFG_11897
   KEGG R09151

7. toluene dioxygenase, EC 1.14.12.11
   5 H(+) + 2 formate + 3 Cl(-) + NAD(+) ⇌ H(+) + NADH(2-) + trichloroethene + 2 H2O + dioxygen  (intracellular)
   Genes: TBFG_11897
   KEGG R09152

8. Chloroacetaldehyde:NAD+ oxidoreductase, EC 1.2.1.-, 1.2.1.3
   2 H(+) + NADH(2-) + chloroacetate ⇌ chloroacetaldehyde + H2O + NAD(+)  (intracellular)
   Genes: TBFG_10148 or TBFG_10225 or TBFG_10465 or TBFG_10783 or TBFG_13322
   KEGG R05286

9. Chloroacetic acid halidohydrolase, EC 3.8.1.10, 3.8.1.2, 3.8.1.3, 3.8.1.9
   H(+) + glycolate + Cl(-) ⇌ chloroacetate + H2O  (intracellular)
   KEGG R05287

10. R05237, EC 1.2.1.3
   H2O + trans-3-Chloroallyl aldehyde ⇌ 2 H(+) + 3-chloroacrylate  (intracellular)
   Genes: TBFG_10148 or TBFG_10225 or TBFG_10465 or TBFG_10783 or TBFG_13322
   KEGG R05237

11. R05238, EC 1.2.1.3
   H2O + cis-3-Chloroallyl aldehyde ⇌ 2 H(+) + cis-3-Chloroacrylic acid  (intracellular)
   Genes: TBFG_10148 or TBFG_10225 or TBFG_10465 or TBFG_10783 or TBFG_13322
   KEGG R05238